One subsystem of target_model_Cluster16_nrps (kaist-sbml/gem), a genome-scale metabolic model of an organism or community that the file does not name: 3 reactions and 13 genes.

reaction | equation | compartment | EC | gene rule | PMID
CTP:phosphatidate cytidyltransferase | CTP + H+ + a 1,2-diacylglycerol-3-phosphate ⇌ a CDP-diacylglycerol + Diphosphate | cytoplasm | - | XNR_RS06475 or XNR_RS06480 | -
phosphatidylcholine 2-acylhydrolase | phosphatidylcholine + H2O ⇌ H+ + fatty acid + LPC | cytoplasm | - | XNR_RS02485 or XNR_RS27535 or XNR_RS22330 or XNR_RS09850 or XNR_RS08755 or XNR_RS12360 or XNR_RS11405 or XNR_RS02435 or XNR_RS05475 or XNR_RS01275 or XNR_RS25305 | -
phosphatidylethanolamine 2-acylhydrolase | fatty acid + LPE ⇌ H2O + phosphatidylethanolamine zwitterion | cytoplasm | - | XNR_RS02485 or XNR_RS27535 or XNR_RS22330 or XNR_RS09850 or XNR_RS08755 or XNR_RS12360 or XNR_RS11405 or XNR_RS02435 or XNR_RS05475 or XNR_RS01275 or XNR_RS25305 | -

Genes: XNR_RS06475, XNR_RS06480, XNR_RS02485, XNR_RS27535, XNR_RS22330, XNR_RS09850, XNR_RS08755, XNR_RS12360, XNR_RS11405, XNR_RS02435, XNR_RS05475, XNR_RS01275, XNR_RS25305

Subsystem: Glycerophospholipid metabolism